Peptide metabolism in Actinomyces oris K20
Subsystem of AGORA 1.03 Actinomyces oris K20, a genome-scale metabolic model of Actinomyces oris K20. It holds 18 reactions and 4 genes.

1. Hydrolysis of L-alanyl-L-aspartate
   L-alanyl-L-aspartate + Water <=> L-alanine + L-aspartate(1-)  (cytosol)
   Genes: (g.27961.CDS.1682 or g.27961.CDS.2066) or g.27961.CDS.817 or g.27961.CDS.188

2. Hydrolysis of L-alanyl-L-glutamine
   L-alanyl-L-glutamine + Water <=> L-alanine + L-glutamine  (cytosol)
   Genes: (g.27961.CDS.1682 or g.27961.CDS.2066) or g.27961.CDS.817 or g.27961.CDS.188

3. Hydrolysis of L-alanyl-L-glutamate
   L-alanyl-L-glutamate + Water <=> L-alanine + L-glutamate(1-)  (cytosol)
   Genes: (g.27961.CDS.1682 or g.27961.CDS.2066) or g.27961.CDS.817 or g.27961.CDS.188

4. Hydrolysis of L-alanylglycine
   L-alanylglycine + Water <=> L-alanine + Glycine  (cytosol)
   Genes: (g.27961.CDS.1682 or g.27961.CDS.2066) or g.27961.CDS.817 or g.27961.CDS.188

5. Hydrolysis of L-alanyl-L-histidine
   L-alanyl-L-histidine + Water <=> L-alanine + L-histidine  (cytosol)
   Genes: (g.27961.CDS.2066 or g.27961.CDS.1682) or g.27961.CDS.817 or g.27961.CDS.188

6. Hydrolysis of L-alanyl-L-leucine
   L-alanyl-L-leucine + Water <=> L-alanine + L-leucine  (cytosol)
   Genes: (g.27961.CDS.2066 or g.27961.CDS.1682) or g.27961.CDS.817 or g.27961.CDS.188

7. Hydrolysis of L-alanyl-L-threonine
   L-alanyl-L-threonine + Water <=> L-alanine + L-threonine  (cytosol)
   Genes: (g.27961.CDS.2066 or g.27961.CDS.1682) or g.27961.CDS.817 or g.27961.CDS.188

8. Hydrolysis of L-methionyl-L-alanine
   Water + L-methionyl-L-alanine <=> L-alanine + L-methionine  (cytosol)
   Genes: (g.27961.CDS.2066 or g.27961.CDS.1682) or g.27961.CDS.817 or g.27961.CDS.188

9. Hydrolysis of Glycyl-L-methionine
   Glycyl-L-methionine + Water <=> Glycine + L-methionine  (cytosol)
   Genes: (g.27961.CDS.1682 or g.27961.CDS.2066) or g.27961.CDS.817 or g.27961.CDS.188

10. Hydrolysis of Glycyl-L-asparagine
   Glycyl-L-asparagine + Water <=> L-asparagine + Glycine  (cytosol)
   Genes: (g.27961.CDS.2066 or g.27961.CDS.1682) or g.27961.CDS.817 or g.27961.CDS.188

11. Hydrolysis of Glycyl-L-aspartate
   Glycyl-L-aspartate + Water <=> L-aspartate(1-) + Glycine  (cytosol)
   Genes: (g.27961.CDS.2066 or g.27961.CDS.1682) or g.27961.CDS.817 or g.27961.CDS.188

12. Hydrolysis of Glycyl-L-glutamine
   Glycyl-L-glutamine + Water <=> L-glutamine + Glycine  (cytosol)
   Genes: (g.27961.CDS.2066 or g.27961.CDS.1682) or g.27961.CDS.817 or g.27961.CDS.188

13. Hydrolysis of Glycyl-L-glutamate
   Glycyl-L-glutamate + Water <=> L-glutamate(1-) + Glycine  (cytosol)
   Genes: (g.27961.CDS.1682 or g.27961.CDS.2066) or g.27961.CDS.817 or g.27961.CDS.188

14. Hydrolysis of Glycylleucine, EC 3.4.11.2
   Glycylleucine + Water <=> Glycine + L-leucine  (cytosol)
   Genes: (g.27961.CDS.1682 or g.27961.CDS.2066) or g.27961.CDS.817 or g.27961.CDS.188

15. Hydrolysis of Glycylphenylalanine, EC 3.4.11.2, 3.4.13
   Glycylphenylalanine + Water <=> Glycine + L-phenylalanine  (cytosol)
   Genes: (g.27961.CDS.1682 or g.27961.CDS.2066) or g.27961.CDS.817 or g.27961.CDS.188

16. Hydrolysis of Prolylglycine, EC 3.4.13.18
   Glycylproline + Water <=> Glycine + L-proline  (cytosol)
   Genes: (g.27961.CDS.1682 or g.27961.CDS.2066) or g.27961.CDS.817 or g.27961.CDS.188

17. Hydrolysis of Glycyl-L-tyrosine
   Glycyl-L-tyrosine + Water <=> Glycine + L-tyrosine  (cytosol)
   Genes: (g.27961.CDS.1682 or g.27961.CDS.2066) or g.27961.CDS.817 or g.27961.CDS.188

18. Gly-Cys aminopeptidase
   Gly-Cys + Water => L-cysteine + Glycine  (cytosol)
   Genes: (g.27961.CDS.1682 or g.27961.CDS.2066) or g.27961.CDS.817 or g.27961.CDS.188

Genes: g.27961.CDS.1682, g.27961.CDS.2066, g.27961.CDS.817, g.27961.CDS.188